iWV1213 (ModelSEED/ModelSEEDDatabase): Tricarboxylic acid cycle
Organism: an organism or community that the file does not name
22 reactions and 37 genes.

1. r43, EC 4.2.1.3
   citrate <=> H2O + cis-aconitate  (cytoplasm)
   Genes: MC153298 or MC187156 or MC151455 or MC152093

2. r45, EC 4.2.1.3
   H2O + cis-aconitate => isocitrate  (cytoplasm)
   Genes: MC153298 or MC187156 or MC151455 or MC152093

3. r47, EC 1.1.1.42
   NADP(+) + isocitrate => CO2 + NADPH + 2-oxoglutarate  (cytoplasm)
   Genes: MC156837 or MC182163

4. r50, EC 6.2.1.4
   phosphate + succinyl-CoA + GDP <=> CoA + GTP + succinate  (cytoplasm)
   Genes: MC154750

5. r52, EC 6.2.1.5
   ADP + phosphate + succinyl-CoA <=> ATP + CoA + succinate  (cytoplasm)
   Genes: MC182362

6. r54, EC 1.3.5.1
   succinate + ubiquinone <=> fumarate + ubiquinol  (cytoplasm)
   Genes: MC156355 or MC40223 or MC156080 or MC32094 or MC155816 or MC155602

7. r55, EC 1.3.99.1
   fumarate [cytoplasm] + FADH2 [mitochondrion] => succinate [cytoplasm] + FAD [mitochondrion]
   Genes: MC104895

8. r56, EC 4.2.1.2
   H2O + fumarate <=> (S)-malate  (cytoplasm)
   Genes: MC136856

9. r59, EC 1.1.1.37
   NAD(+) + (S)-malate => NADH + oxaloacetate  (cytoplasm)
   Genes: MC107142 or MC156403 or MC150834

10. r61, EC 4.1.3.6
   citrate <=> oxaloacetate + acetate  (cytoplasm)
   Genes: MC154132

11. r60, EC 1.1.1.37
   NAD(+) + (S)-malate <=> NADH + oxaloacetate  (peroxisome)
   Genes: MC107142

12. r62, EC 2.3.3.8
   ATP + citrate + CoA => ADP + phosphate + oxaloacetate + acetyl-CoA  (cytoplasm)
   Genes: MC110808

13. r41, EC 2.3.3.1
   acetyl-CoA + H2O + oxaloacetate <=> CoA + citrate  (mitochondrion)
   Genes: MC156672

14. r42, EC 4.2.1.3
   citrate <=> H2O + cis-aconitate  (mitochondrion)
   Genes: MC153298 or MC187156 or MC151455 or MC152093

15. r44, EC 4.2.1.3
   H2O + cis-aconitate <=> isocitrate  (mitochondrion)
   Genes: MC153298 or MC187156 or MC151455 or MC152093

16. r46, EC 1.1.1.41
   NAD(+) + isocitrate => NADH + CO2 + 2-oxoglutarate  (mitochondrion)
   Genes: MC184953 or MC151257 or MC191328 or MC156432

17. r48, EC 1.2.4.2, 2.3.1.61, 1.8.1.4
   NAD(+) + CoA + 2-oxoglutarate => NADH + CO2 + succinyl-CoA  (mitochondrion)
   Genes: MC152550 and MC159099 and MC152767 and MC156948 and MC183401 and MC151182

18. r49, EC 6.2.1.4
   succinyl-CoA + GDP + phosphate <=> CoA + GTP + succinate  (mitochondrion)
   Genes: MC182842

19. r51, EC 6.2.1.5
   succinyl-CoA + phosphate + ADP <=> CoA + succinate + ATP  (mitochondrion)
   Genes: MC182362

20. r53, EC 1.3.5.1
   succinate + ubiquinone <=> fumarate + ubiquinol  (mitochondrion)
   Genes: MC29487 or MC156355 or MC156080 or MC157175 or MC157423 or MC155602

21. r57, EC 4.2.1.2
   H2O + fumarate <=> (S)-malate  (mitochondrion)
   Genes: MC182872

22. r58, EC 1.1.1.37
   NAD(+) + (S)-malate <=> NADH + oxaloacetate  (mitochondrion)
   Genes: MC150834

Genes: MC156672, MC153298, MC187156, MC151455, MC152093, MC184953, MC151257, MC191328, MC156432, MC156837, MC182163, MC152550, MC159099, MC152767, MC156948, MC183401, MC151182, MC182842, MC154750, MC182362, MC29487, MC156355, MC156080, MC157175, MC157423, MC155602, MC40223, MC32094, MC155816, MC104895, MC136856, MC182872, MC150834, MC107142, MC156403, MC154132, MC110808